One subsystem of 34105.52 (emmamglass/PATHGENN), a genome-scale metabolic model of Streptobacillus moniliformis: 14 reactions and 12 genes.
The model file names no subsystems; reactions are grouped by the subsystem or pathway that their identifiers have in BiGG, VMH, KEGG or MetaCyc, so a group may be only a fragment of its pathway.
The model names genes by KEGG entries, such as smf:Smon_0090. These are probably homologs, not this organism's own genes.

reaction | equation | compartment | EC | gene rule | PMID
UDP-N-acetylmuramate:NADP+ oxidoreductase | UDP-MurNAc + NADP ⇌ NADPH + H+ + UDP-N-acetylglucosamine enolpyruvate | cytosol | 1.1.1.158, 1.3.1.98 | smf:Smon_0090 | -
UDP-N-acetylmuramate:NADP+ oxidoreductase | UDP-MurNAc + NAD ⇌ NADH + H+ + UDP-N-acetylglucosamine enolpyruvate | cytosol | 1.1.1.158, 1.3.1.98 | smf:Smon_0090 | -
Protein-N(pai)-phosphohistidine:sugar N(pai)-phosphotransferase | N-Acetylmuramate + Protein N-pros-phosphohistidine ⇌ 2-acetamido-3-O-[(1R)-1-carboxylatoethyl]-2-deoxy-6-O-phosphonato-beta-D-glucopyranose + Protein histidine | cytosol | 2.7.1.69 | smf:Smon_0407 | -
N-Acetylmuramate 6-Phosphate Hydro-Lyase (N-Acetyl-D-Glucosamine 6-Phosphate Forming) | 2-acetamido-3-O-[(1R)-1-carboxylatoethyl]-2-deoxy-6-O-phosphonato-beta-D-glucopyranose + H2O ⇌ D-Lactate + N-Acetyl-D-glucosamine 6-phosphate | cytosol | 4.2.1.126 | smf:Smon_0973 | -
N-Acetyl-D-glucosamine-6-phosphate amidohydrolase | H2O + N-Acetyl-D-glucosamine 6-phosphate ⇌ Acetate + D-Glucosamine phosphate | cytosol | 3.5.1.25 | smf:Smon_1247 | -
Glucosamine-Phosphate N-Acetyltransferase | D-Glucosamine phosphate + Acetyl-CoA → N-Acetyl-D-glucosamine 6-phosphate + CoA + H+ | cytosol | 2.3.1.4 | nid:NPIRD3C_1736 | -
N-Acetyl-D-glucosamine 6-phosphate 2-epimerase | N-Acetyl-D-glucosamine 6-phosphate ⇌ N-Acetylmannosamine 6-phosphate | cytosol | 5.1.3.9 | smf:Smon_1049 | -
Phosphoglucosamine Mutase | D-Glucosamine phosphate ⇌ D-Glucosamine1-phosphate | cytosol | 5.4.2.10 | smf:Smon_0586 | -
Glucosamine-1-Phosphate N-Acetyltransferase | Acetyl-CoA + D-Glucosamine1-phosphate → CoA + H+ + N-Acetyl-D-glucosamine1-phosphate | cytosol | 2.3.1.157 | smf:Smon_1438 | -
Udp-N-Acetylglucosamine Diphosphorylase | N-Acetyl-D-glucosamine1-phosphate + UTP ⇌ PPi + UDP-N-acetylglucosamine | cytosol | 2.7.7.23 | smf:Smon_1438 | -
Phosphoenolpyruvate:Udp-N-Acetyl-D-Glucosamine 1-Carboxyvinyl-Transferase | UDP-N-acetylglucosamine + Phosphoenolpyruvate → UDP-N-acetylglucosamine enolpyruvate + Phosphate | cytosol | 2.5.1.7 | smf:Smon_0361 | -
D-Glucosamine-6-Phosphate Aminohydrolase (Ketol Isomerizing) | H2O + D-Glucosamine phosphate ⇌ NH3 + 6-O-phosphonato-beta-D-fructofuranose | cytosol | 3.5.99.6 | smf:Smon_1208 | -
chitobiose N-acetylglucosaminohydrolase | Chitobiose + H2O ⇌ 2 N-Acetyl-beta-D-glucosamine | cytosol | 3.2.1.52 | smf:Smon_1311 | -
N-Acetylneuraminate pyruvate-lyase (N-acetyl-D-mannosamine-forming) | 5-acetamido-3,5-dideoxy-D-glycero-beta-D-galacto-non-2-ulopyranosonate ⇌ N-Acetyl-D-mannosamine + Pyruvate | cytosol | 4.1.3.3 | smf:Smon_1047 | -

Subsystem: Amino sugar and nucleotide sugar metabolism